iML1515_NMN_heterolactic_anaerobic (SystemsBioinformatics/CatProductsAnalysis): Glycine and Serine Metabolism
Organism: Escherichia coli str. K-12 substr. MG1655
18 reactions and 20 genes.
The model file names no subsystems; reactions are grouped by the subsystem or pathway that their identifiers have in BiGG, VMH, KEGG or MetaCyc, so a group may be only a fragment of its pathway.

- NAD+ + L-Threonine → L-2-Amino-3-oxobutanoate + H+ + NADH in the cytosol. L-threonine dehydrogenase (EC 1.1.1.103), encoded by tdh [b3616] or yiaY [b3589].
- Acetyl-CoA + Glycine ⇌ L-2-Amino-3-oxobutanoate + CoA in the cytosol. Glycine C-acetyltransferase (EC 2.3.1.29, 2.3.1.37), encoded by kbl [b3617].
- ATP + (R)-Glycerate → D-Glycerate 2-phosphate + ADP + H+ in the cytosol. Glycerate kinase (EC 2.7.1.31, 2.7.1.165), encoded by garK [b3124].
- (S)-2-Hydroxyglutarate + NAD+ ⇌ 2-Oxoglutarate + H+ + NADH in the cytosol. (S)-alpha-hydroxyglutarate dehydrogenase (EC 1.1.1.272, 1.1.1.399), encoded by serA [b2913].
- NAD+ + (R)-2-Hydroxyglutarate ⇌ 2-Oxoglutarate + H+ + NADH in the cytosol. (R)-alpha-hydroxyglutarate dehydrogenase, encoded by serA [b2913].
- H2O + O-Phospho-L-serine → Phosphate + L-Serine in the periplasm. Phospho-L-serine phosphatase (periplasmic) (EC 3.1.3.3), encoded by aphA [b4055] or phoA [b0383].
- H2O + O2 + Sarcosine → Formaldehyde + Glycine + Hydrogen peroxide in the cytosol. Sarcosine oxidase (EC 1.5.3.1), encoded by solA [b1059].
- L-Serine + 5,6,7,8-Tetrahydrofolate ⇌ Glycine + H2O + 5,10-Methylenetetrahydrofolate in the cytosol. Glycine hydroxymethyltransferase, reversible (EC 2.1.2.1), encoded by glyA [b2551].
- 4-Hydroxy-L-threonine ⇌ Glycolaldehyde + Glycine in the cytosol. 4-hydroxy-L-threonine aldolase, encoded by ltaE [b0870].
- N-Methyltryptophan + H2O + O2 → Formaldehyde + Hydrogen peroxide + L-Tryptophan in the cytosol. N-methyltryptophan oxidase (EC 1.5.3.2), encoded by solA [b1059].
- 3-Phospho-D-glycerate + NAD+ → 3-Phosphohydroxypyruvate + H+ + NADH in the cytosol. Phosphoglycerate dehydrogenase (EC 1.1.1.95), encoded by serA [b2913].
- 3-Phosphohydroxypyruvate + L-Glutamate → 2-Oxoglutarate + O-Phospho-L-serine in the cytosol. Phosphoserine transaminase (EC 2.6.1.52), encoded by serC [b0907].
- H2O + O-Phospho-L-serine → Phosphate + L-Serine in the cytosol. Phosphoserine phosphatase (L-serine) (EC 3.1.3.3), encoded by serB [b4388].
- L-Serine → Ammonium + Pyruvate in the cytosol. L-serine deaminase (EC 4.3.1.15, 4.3.1.19, 4.3.1.17), encoded by tdcG [b4471] or sdaA [b1814] or sdaB [b2797] or tnaA [b3708] or tdcB [b3117].
- NADP+ + L-Serine ⇌ 2-Aminomalonate semialdehyde + H+ + NADPH in the cytosol. L-serine dehydrogenase (EC 1.1.1.276), encoded by ydfG [b1539].
- NADP+ + D-Serine ⇌ 2-Aminomalonate semialdehyde + H+ + NADPH in the cytosol. D-serine dehydrogenase, encoded by ydfG [b1539].
- D-Serine → Ammonium + Pyruvate in the cytosol. D-serine deaminase (EC 4.3.1.18), encoded by dsdA [b2366].
- (S)-2-Hydroxyglutarate + O2 → 2-Oxoglutarate + Hydrogen peroxide in the cytosol. S-2-hydroxyglutarate oxidase, encoded by lhgD [b2660].

Genes: tdcG, sdaA, sdaB, tnaA, tdcB, tdh, yiaY, glyA, kbl, garK, serC, serB, serA, aphA, phoA, solA, dsdA, ydfG, lhgD, ltaE